AGORA2 Enterobacter cloacae subsp cloacae ENHKU01: Glycolysis/gluconeogenesis
Organism: Enterobacter cloacae subsp cloacae ENHKU01
40 reactions and 77 genes.

1. 6-phospho-beta-glucosidase (6PHBG), EC 3.2.1.86
   H2O + Salicin 6-phosphate -> 2-(Hydroxymethyl)phenol + D-Glucose 6-phosphate  (cytosol)
   Genes: WP_014881944.1 or ECENHK_RS16425 or WP_014883116.1 or WP_014883478.1 or WP_014885140.1 or ECENHK_RS07270 or ECENHK_RS18505 or WP_014884777.1 or WP_014884998.1
   MetaNetX MNXR68225

2. alpha-D-Glucose 6-phosphate ketol-isomerase (G6PI), EC 5.3.1.9
   D-Glucose 6-phosphate <-> beta-D-glucose 6-phosphate  (cytosol)
   Genes: ECENHK_RS01375 or WP_014882096.1
   MetaNetX MNXR69084

3. beta-D-Glucose 6-phosphate ketol-isomerase (G6PI3), EC 5.3.1.9
   beta-D-glucose 6-phosphate <-> D-Fructose 6-phosphate  (cytosol)
   Genes: ECENHK_RS01375 or WP_014882096.1
   MetaNetX MNXR82946

4. Phosphofructokinase (PFK), EC 2.7.1.11
   ATP + D-Fructose 6-phosphate -> ADP + D-Fructose 1,6-bisphosphate + H+  (cytosol)
   Genes: 1211025.3.1835_23.peg or 1211025.3.4326_22.peg
   MetaNetX MNXR102507

5. Fructose-Bisphosphate Aldolase (FBA), EC 4.1.2.13
   D-Fructose 1,6-bisphosphate <-> Dihydroxyacetone phosphate + Glyceraldehyde 3-phosphate  (cytosol)
   Genes: 1211025.3.2949_4.peg or 1211025.3.3665_5.peg
   Rhea 14732; KEGG R01068; MetaNetX MNXR99459

6. Triose-Phosphate Isomerase (TPI), EC 5.3.1.1
   Dihydroxyacetone phosphate <-> Glyceraldehyde 3-phosphate  (cytosol)
   Genes: 1211025.3.4322_45.peg
   KEGG R01015; MetaNetX MNXR104918

7. Glyceraldehyde-3-Phosphate Dehydrogenase (GAPD), EC 1.2.1.12, 1.2.1.59
   Glyceraldehyde 3-phosphate + NAD+ + phosphate <-> 3-Phospho-D-glyceroyl phosphate + H+ + NADH  (cytosol)
   Genes: 1211025.3.1790_11.peg or 1211025.3.2141_11.peg or 1211025.3.2642_11.peg
   Rhea 10303; KEGG R01061; MetaNetX MNXR100040

8. Acylphosphatase (ACYP), EC 3.6.1.7
   3-Phospho-D-glyceroyl phosphate + H2O -> 3-Phospho-D-glycerate + H+ + phosphate  (cytosol)
   Genes: ECENHK_RS08095
   KEGG R01515; MetaNetX MNXR95410

9. Phosphoglycerate Kinase (PGK), EC 2.7.2.3
   3-Phospho-D-glycerate + ATP <-> 3-Phospho-D-glyceroyl phosphate + ADP  (cytosol)
   Genes: 1211025.3.3666_30.peg
   Rhea 14804; KEGG R01512; MetaNetX MNXR102538

10. Diphosphoglyceromutase (DPGM), EC 5.4.2.4
   3-Phospho-D-glyceroyl phosphate <-> 2,3-bisphosphonato-D-glycerate(5-) + H+  (cytosol)
   Genes: ECENHK_RS14800 or ECENHK_RS14760 or ECENHK_RS21520
   MetaNetX MNXR97765

11. D-Glyceraldehyde-3-phosphate:NADP+ oxidoreductase(phosphorylating) (GAPD_NADP), EC 1.2.1.13, 1.2.1.59
   Glyceraldehyde 3-phosphate + NADP+ + phosphate <-> 3-Phospho-D-glyceroyl phosphate + H+ + NADPH  (cytosol)
   Genes: 1211025.3.599_12.peg or 1211025.3.609_12.peg
   MetaNetX MNXR50925

12. Phosphoglycerate Mutase (PGM), EC 5.4.2.1, 5.4.2.11, 5.4.2.12
   D-Glycerate 2-phosphate <-> 3-Phospho-D-glycerate  (cytosol)
   Genes: 1211025.3.1352_33.peg or 1211025.3.156_34.peg or 1211025.3.689_33.peg
   Rhea 15904; KEGG R01518; MetaNetX MNXR102547

13. Fructose-Bisphosphatase (FBP), EC 3.1.3.11
   D-Fructose 1,6-bisphosphate + H2O -> D-Fructose 6-phosphate + phosphate  (cytosol)
   Genes: 1211025.3.4318_10.peg or 1211025.3.478_8.peg
   MetaNetX MNXR99465

14. Glucose-6-Phosphate Isomerase (PGI), EC 5.3.1.9
   D-Glucose 6-phosphate <-> D-Fructose 6-phosphate  (cytosol)
   Genes: 1211025.3.261_27.peg
   MetaNetX MNXR102535

15. phosphoglucomutase (PGMT2), EC 5.4.2.2
   beta D-Glucose 1-phosphate <-> beta-D-glucose 6-phosphate  (cytosol)
   Genes: (WP_014884051.1 or ECENHK_RS12340) or (ECENHK_RS12340 or WP_014884051.1)
   MetaNetX MNXR6562

16. Phosphoglucomutase (PGMT), EC 5.4.2.2, 5.4.2.5, 5.4.2.8
   D-Glucose 1-phosphate <-> D-Glucose 6-phosphate  (cytosol)
   Genes: ECENHK_RS06670 or (ECENHK_RS12340 or WP_014884051.1)
   KEGG R08639; MetaNetX MNXR102548

17. Salicin 6 phosphate glucohydrolase (6PHBG2), EC 3.2.1.86
   H2O + Salicin 6-phosphate -> 2-(Hydroxymethyl)phenol + beta-D-glucose 6-phosphate  (cytosol)
   Genes: ECENHK_RS17725 or (WP_014881944.1 or ECENHK_RS16425 or WP_014883116.1 or WP_014883478.1 or WP_014885140.1 or ECENHK_RS07270 or ECENHK_RS18505 or WP_014884777.1 or WP_014884998.1) or (WP_014883478.1 or WP_014885140.1 or WP_014884998.1 or ECENHK_RS07270 or ECENHK_RS18505 or WP_014884777.1 or WP_014881944.1 or ECENHK_RS16425 or WP_014883116.1)
   MetaNetX MNXR54928

18. Arbutin 6-phosphate glucohydrolase (AB6PGH), EC 3.2.1.86
   Arbutin 6-phosphate + H2O -> D-Glucose 6-phosphate + Hydroquinone  (cytosol)
   Genes: WP_014881944.1 or WP_014883116.1 or ECENHK_RS16425 or WP_014885140.1 or WP_014883478.1 or ECENHK_RS18505 or WP_014884777.1 or ECENHK_RS07270 or WP_014884998.1
   MetaNetX MNXR80352

19. Arbutin 6-phosphate glucohydrolase (AB6PGH2), EC 3.2.1.86
   Arbutin 6-phosphate + H2O -> beta-D-glucose 6-phosphate + Hydroquinone  (cytosol)
   Genes: ECENHK_RS17725 or (WP_014884777.1 or ECENHK_RS18505 or ECENHK_RS07270 or WP_014884998.1 or WP_014885140.1 or WP_014883478.1 or WP_014883116.1 or ECENHK_RS16425 or WP_014881944.1) or (WP_014884998.1 or ECENHK_RS18505 or WP_014884777.1 or ECENHK_RS07270 or WP_014885140.1 or WP_014883478.1 or ECENHK_RS16425 or WP_014883116.1 or WP_014881944.1)
   MetaNetX MNXR79708

20. alpha-D-Hexose 1-phosphate 1,6-phosphomutase (AHPPM)
   alpha-D-Hexose 1-phosphate <-> alpha-D-Hexose 6-phosphate  (cytosol)
   Genes: WP_014884051.1 or ECENHK_RS12340

21. alcohol dehydrogenase (ethanol) (ALCD2x), EC 1.1.1.1, 1.1.1.71
   Ethanol + NAD+ <-> Acetaldehyde + H+ + NADH  (cytosol)
   Genes: (ECENHK_RS00260 or ECENHK_RS12965 or WP_014882909.1 or ECENHK_RS11595 or WP_014884055.1 or WP_014885407.1 or ECENHK_RS20010 or ECENHK_RS06020) or (ECENHK_RS06020 or ECENHK_RS20010 or WP_014885407.1 or ECENHK_RS11595 or WP_014882909.1 or WP_014884055.1 or ECENHK_RS12965 or ECENHK_RS00260)
   Rhea 25293; KEGG R00754; MetaNetX MNXR95725

22. Aldehyde Dehydrogenase (Acetaldehyde, NAD) (ALDD2x), EC 1.2.1.3, 1.2.1.5
   Acetaldehyde + H2O + NAD+ -> Acetate + 2 H+ + NADH  (cytosol)
   Genes: WP_014882024.1 or ECENHK_RS18625 or WP_014831506.1 or WP_014885162.1 or WP_014883694.1 or ECENHK_RS03105
   Rhea 25297; KEGG R00710; MetaNetX MNXR95749

23. Acetyl Coenzyme A Synthetase (ACS), EC 6.2.1.1
   Acetate + ATP + CoA -> Acetyl-CoA + AMP + Diphosphate  (cytosol)
   Genes: ECENHK_RS01765 or WP_014882164.1
   Rhea 23179; KEGG R00235; MetaNetX MNXR95413

24. pyruvate dehydrogenase (dihydrolipoamide) reversible (PDHbr), EC 2.3.1.12
   S-Acetyldihydrolipoamide + CoA <-> Acetyl-CoA + dihydrolipoamide  (cytosol)
   Genes: ECENHK_RS04095
   MetaNetX MNXR55828

25. pyruvate dehydrogenase (dihydrolipoamide dehydrogenase) (PDHc), EC 1.8.1.4
   dihydrolipoamide + NAD+ -> H+ + lipoamide + NADH  (cytosol)
   Genes: ECENHK_RS04100 or ECENHK_RS04100 or WP_014883879.1
   MetaNetX MNXR55548

26. Thiamin diphosphate carboxylase (THMPPC)
   Acetaldehyde + Thiamine diphosphate <-> Hydroxy ethyl Thiamin diphosphate  (cytosol)
   Genes: ECENHK_RS16080 or ECENHK_RS16080
   MetaNetX MNXR73687

27. 6-phospho-beta-glucosidase (BGLA1), EC 3.2.1.86
   6-Phospho-beta-D-glucosyl-(1,4)-D-glucose + H2O -> D-Glucose 6-phosphate + D-glucose  (cytosol)
   Genes: (WP_014883478.1 or WP_014885140.1 or WP_014884998.1 or ECENHK_RS07270 or WP_014884777.1 or ECENHK_RS18505 or WP_014881944.1 or WP_014883116.1 or ECENHK_RS16425) or (WP_014881944.1 or WP_014883116.1 or ECENHK_RS16425 or WP_014883478.1 or WP_014885140.1 or WP_014884998.1 or ECENHK_RS07270 or ECENHK_RS18505 or WP_014884777.1)
   MetaNetX MNXR93692

28. aldose 1-epimerase (glucose), reversible (GALM1r), EC 5.1.3.3
   beta D-glucose <-> D-glucose  (cytosol)
   Genes: ECENHK_RS06920 or ECENHK_RS06935
   MetaNetX MNXR93728

29. Hexokinase (D-Glucose:ATP) (HEX1), EC 2.7.1.1, 2.7.1.2
   ATP + D-glucose -> ADP + D-Glucose 6-phosphate + H+  (cytosol)
   Genes: ECENHK_RS16070 or WP_014884719.1
   Rhea 17828; KEGG R00299; MetaNetX MNXR100612

30. Enolase (ENO), EC 4.2.1.11
   D-Glycerate 2-phosphate <-> H2O + Phosphoenolpyruvate  (cytosol)
   Genes: 1211025.3.3548_3.peg
   Rhea 10167; KEGG R00658; MetaNetX MNXR97932

31. Pyruvate Kinase (PYK), EC 2.7.1.40
   ADP + H+ + Phosphoenolpyruvate -> ATP + Pyruvate  (cytosol)
   Genes: 1211025.3.1897_36.peg or 1211025.3.2715_36.peg
   Rhea 18160; KEGG R00200; MetaNetX MNXR103371

32. L-Lactate Dehydrogenase (LDH_L), EC 1.1.1.27
   L-lactate + NAD+ <-> H+ + NADH + Pyruvate  (cytosol)
   Genes: ECENHK_RS00860 or ECENHK_RS00860
   Rhea 23447; KEGG R00703; MetaNetX MNXR101040

33. phosphoenolpyruvate synthase (PPS), EC 2.7.9.2
   ATP + H2O + Pyruvate -> AMP + 2 H+ + Phosphoenolpyruvate + phosphate  (cytosol)
   Genes: WP_014883511.1 or ECENHK_RS09465
   MetaNetX MNXR4414

34. fructose-1-phosphate kinase (FRUK), EC 2.7.1.56
   ATP + D-Fructose 1-phosphate -> ADP + D-Fructose 1,6-bisphosphate + H+  (cytosol)
   Genes: (unknown gene and (WP_008500936.1 or ECENHK_RS15230)) or (WP_014883054.1 or ECENHK_RS06925)
   MetaNetX MNXR2301

35. Glucose-1-phosphatase, irreversible (G1PPi)
   D-Glucose 1-phosphate + H2O -> D-glucose + phosphate  (cytosol)
   Genes: WP_014885749.1

36. glucose-1-phosphate adenylyltransferase (GLGC), EC 2.7.7.27
   ATP + D-Glucose 1-phosphate + H+ -> ADP alpha-D-glucoside(2-) + Diphosphate  (cytosol)
   Genes: (WP_014885556.1 or ECENHK_RS21070) and unknown gene
   MetaNetX MNXR33815

37. ATPD-glucose 6-phosphotransferase (HEXb), EC 2.7.1.1
   ATP + beta D-glucose -> ADP + beta-D-glucose 6-phosphate + H+  (cytosol)
   Genes: WP_014884719.1 or ECENHK_RS16070
   MetaNetX MNXR5673

38. 3-Phospho-D-erythronate hydro-lyase (PEHL)
   3-Phospho-D-erythronate <-> H2O + Phosphoenol-4-deoxy-3-tetrulosonate  (cytosol)
   Genes: ECENHK_RS15515 or WP_014884625.1

39. Phosphofructokinase (PFK_2), EC 2.7.1.11
   ATP + D-Tagatose 6-phosphate -> ADP + H+ + D-Tagatose 1,6-biphosphate  (cytosol)
   Genes: ((WP_008500936.1 or ECENHK_RS15230) and unknown gene) or ECENHK_RS22045 or WP_014884197.1 or (WP_014883054.1 or ECENHK_RS06925)
   MetaNetX MNXR4173

40. D-Glyceraldehyde:NAD+ Oxidoreductase Ec:1.2.1.3 (r0392)
   D-Glyceraldehyde + H2O + NAD+ <-> D-glycerate + 2 H+ + NADH  (cytosol)
   Genes: WP_014882024.1 or ECENHK_RS18625 or WP_014885162.1 or WP_014883694.1 or WP_014831506.1 or ECENHK_RS03105
   MetaNetX MNXR2740